Pathway: Sulfur cycle - Caballeronia sp. NK8
KEGG pathway cabk01320
Organism: Caballeronia sp. NK8 (Prokaryotes > Bacteria > Betaproteobacteria > Caballeronia)
Genes are placed on KEGG's reference pathway by orthology. The organism may not use every step.
Class: Pathway map

[Assimilatory sulfate reduction, sulfate => H2S (module M00176, partly present)]
Step 1: Sulfate => Adenylyl sulfate. ATP + Sulfate <=> Diphosphate + Adenylyl sulfate (R00529, EC 2.7.7.4). Catalysed by sulfate adenylyltransferase subunit 1: NK8_06480; sulfate adenylyltransferase subunit 2: cysD (NK8_06470).
Step 2: Adenylyl sulfate => 3'-Phosphoadenylyl sulfate. ATP + Adenylyl sulfate <=> ADP + 3'-Phosphoadenylyl sulfate (R00509, EC 2.7.1.25). Catalysed by adenylylsulfate kinase: cysC (NK8_21880).
Step 3: 3'-Phosphoadenylyl sulfate => Sulfite. Thioredoxin + 3'-Phosphoadenylyl sulfate <=> Thioredoxin disulfide + Sulfite + Adenosine 3',5'-bisphosphate (R02021, EC 1.8.4.8). Catalysed by phosphoadenosine phosphosulfate reductase: NK8_06460.
Step 4: Sulfite => Hydrogen sulfide. Hydrogen sulfide + 3 NADP+ + 3 H2O <=> Sulfite + 3 NADPH + 3 H+ (R00858, EC 1.8.1.2). Catalysed by sulfite reductase (NADPH) hemoprotein beta-component: NK8_06440, NK8_33280.

[Further reactions]
  Thiosulfate => Sulfate. Thiosulfate + 5 H2O + 8 Ferricytochrome c <=> 2 Sulfate + 8 Ferrocytochrome c + 10 H+ (R10151). Catalysed by sulfur-oxidizing protein SoxY: NK8_41220.
